Path2Models BMID000000141376: genome-scale metabolic model of Phenylobacterium zucineum (strain HLK1)
Generated automatically from KEGG and MetaCyc with the SuBliMinaL Toolbox for the Path2Models project (PMID 24180668). The file also holds 1071 placeholder transport steps without genes, one for each metabolite, which are not listed.

The model has 1047 reactions, 2084 metabolites and 676 genes. Metabolites by compartment: intracellular 1026, extracellular 1025, biomass 33.
The model assigns no subsystems; reactions are grouped by the KEGG pathway of their KEGG reaction, so a group may be only a fragment of its pathway. Arrows are two-way because the pipeline did not curate directions.

Subsystems (reactions, genes):
- Purine metabolism: 73, 62
- Fatty acid biosynthesis: 43, 18
- Pyrimidine metabolism: 43, 42
- Pyruvate metabolism: 40, 65
- Arginine and proline metabolism: 40, 34
- Glycolysis / Gluconeogenesis: 39, 52
- Glycine, serine and threonine metabolism: 37, 39
- Carbon fixation pathways in prokaryotes: 32, 75
- Cysteine and methionine metabolism: 31, 27
- Amino sugar and nucleotide sugar metabolism: 30, 27
- Alanine, aspartate and glutamate metabolism: 30, 26
- Valine, leucine and isoleucine degradation: 29, 53
- Glyoxylate and dicarboxylate metabolism: 29, 46
- Fatty acid degradation: 29, 32
- Phenylalanine, tyrosine and tryptophan biosynthesis: 29, 19
- Methane metabolism: 28, 42
- One carbon pool by folate: 26, 16
- Folate biosynthesis: 26, 19
- Citrate cycle (TCA cycle): 25, 34
- Valine, leucine and isoleucine biosynthesis: 24, 16
- Pentose phosphate pathway: 22, 22
- Nitrogen metabolism: 22, 22
- Aminoacyl-tRNA biosynthesis: 22, 27
- Butanoate metabolism: 21, 49
- Carbon fixation in photosynthetic organisms: 20, 18
- Reactions with no subsystem: 20, 46
- Propanoate metabolism: 20, 37
- Fatty acid elongation: 20, 24
- Ubiquinone and other terpenoid-quinone biosynthesis: 20, 12
- Starch and sucrose metabolism: 19, 19
- Porphyrin and chlorophyll metabolism: 19, 21
- Pantothenate and CoA biosynthesis: 18, 18
- Phenylalanine metabolism: 17, 15
- Nicotinate and nicotinamide metabolism: 17, 14
- Glutathione metabolism: 15, 28
- Terpenoid backbone biosynthesis: 15, 20
- Lysine biosynthesis: 15, 14
- Histidine metabolism: 15, 18
- Lipopolysaccharide biosynthesis: 15, 12
- Vitamin B6 metabolism: 15, 6
- Biotin metabolism: 15, 14
- Peptidoglycan biosynthesis: 14, 10
- Sulfur metabolism: 13, 11
- Glycerophospholipid metabolism: 13, 10
- Galactose metabolism: 12, 11
- Chlorocyclohexane and chlorobenzene degradation: 12, 6
- Chloroalkane and chloroalkene degradation: 12, 10
- Riboflavin metabolism: 12, 8
- Fructose and mannose metabolism: 11, 8
- Tryptophan metabolism: 11, 26
- Tyrosine metabolism: 11, 12
- Pentose and glucuronate interconversions: 10, 12
- Lysine degradation: 10, 29
- Cyanoamino acid metabolism: 10, 7
- beta-Alanine metabolism: 10, 15
- Selenocompound metabolism: 10, 12
- Geraniol degradation: 9, 10
- Thiamine metabolism: 9, 9
- Limonene and pinene degradation: 9, 9
- Biosynthesis of unsaturated fatty acids: 8, 15
- Streptomycin biosynthesis: 8, 15
- Inositol phosphate metabolism: 7, 6
- Glycerolipid metabolism: 7, 11
- Aminobenzoate degradation: 6, 10
- Taurine and hypotaurine metabolism: 6, 15
- D-Glutamine and D-glutamate metabolism: 6, 10
- Benzoate degradation: 5, 19
- C5-Branched dibasic acid metabolism: 5, 9
- Dioxin degradation: 5, 2
- Ascorbate and aldarate metabolism: 4, 6
- Synthesis and degradation of ketone bodies: 4, 15
- Styrene degradation: 4, 3
- Caprolactam degradation: 4, 7
- Polyketide sugar unit biosynthesis: 4, 8
- Toluene degradation: 4, 6
- Lipoic acid metabolism: 4, 2
- Phenylpropanoid biosynthesis: 4, 3
- Glucosinolate biosynthesis: 3, 2
- Xylene degradation: 3, 2
- Phosphonate and phosphinate metabolism: 3, 4
- D-Arginine and D-ornithine metabolism: 3, 1
- D-Alanine metabolism: 3, 3
- Butirosin and neomycin biosynthesis: 3, 3
- Arachidonic acid metabolism: 3, 4
- Carotenoid biosynthesis: 3, 1
- Novobiocin biosynthesis: 2, 3
- Isoquinoline alkaloid biosynthesis: 2, 2
- Tropane, piperidine and pyridine alkaloid biosynthesis: 2, 2
- Fluorobenzoate degradation: 2, 4
- Naphthalene degradation: 2, 3
- Primary bile acid biosynthesis: 2, 1
- Retinol metabolism: 2, 3
- Benzoxazinoid biosynthesis: 1, 1
- Biosynthesis of vancomycin group antibiotics: 1, 3
- Tetracycline biosynthesis: 1, 4
- Aflatoxin biosynthesis: 1, 4
- Biosynthesis of type II polyketide products: 1, 1
- Zeatin biosynthesis: 1, 1
- Ethylbenzene degradation: 1, 1
- Bisphenol degradation: 1, 1
- Biosynthesis of siderophore group nonribosomal peptides: 1, 1
- Penicillin and cephalosporin biosynthesis: 1, 2
- Biosynthesis of ansamycins: 1, 1

Biomass reaction BIOMASS_REACTION: glycine + L-tyrosine zwitterion + L-aspartate(1-) + L-lysinium(1+) + L-threonine zwitterion + L-isoleucine zwitterion + L-leucine zwitterion + L-valine zwitterion + L-argininium(1+) + L-asparagine zwitterion + glutamate(1-) + L-glutamine zwitterion + L-proline + L-histidine zwitterion + L-alanine zwitterion + L-serine + L-cysteine zwitterion + L-methionine zwitterion + L-phenylalanine + L-tryptophan zwitterion + AMP + GMP(3-) + CMP + UMP(2-) + dAMP + dGMP(2-) + dCMP(2-) + dTMP + glycogen + ATP => ADP + phosphate + biomass